A KEGG organism pathway
Organism: Calothrix sp. 336/3 (Prokaryotes > Bacteria > Cyanobacteriota > Calothrix) (part 1 of 2)
Genes are placed on KEGG's reference pathway by orthology. The organism may not use every step.

[Reaction sequence 1]
1. L-Glutamate => L-Glutamyl-tRNA(Glu). tRNA(Glu) + L-Glutamate + ATP <=> L-Glutamyl-tRNA(Glu) + Diphosphate + AMP (R05578, EC 6.1.1.17). Catalysed by glutamyl-tRNA synthetase: IJ00_00905.
2. L-Glutamyl-tRNA(Glu) => (S)-4-Amino-5-oxopentanoate. L-Glutamyl-tRNA(Glu) + NADPH + H+ <=> (S)-4-Amino-5-oxopentanoate + tRNA(Glu) + NADP+ (R04109, EC 1.2.1.70). Catalysed by glutamyl-tRNA reductase: IJ00_12475.
3. (S)-4-Amino-5-oxopentanoate => 5-Aminolevulinate. 5-Aminolevulinate <=> (S)-4-Amino-5-oxopentanoate (R02272, EC 5.4.3.8). Catalysed by glutamate-1-semialdehyde 2,1-aminomutase: IJ00_02235.
4. 5-Aminolevulinate => Porphobilinogen. 2 5-Aminolevulinate <=> Porphobilinogen + 2 H2O (R00036, EC 4.2.1.24). Catalysed by porphobilinogen synthase: IJ00_02670, IJ00_15360.
5. Porphobilinogen => Hydroxymethylbilane. 4 Porphobilinogen + H2O <=> Hydroxymethylbilane + 4 Ammonia (R00084, EC 2.5.1.61). Catalysed by hydroxymethylbilane synthase: IJ00_14455.
6. Hydroxymethylbilane => Uroporphyrinogen III. Hydroxymethylbilane <=> Uroporphyrinogen III + H2O (R03165, EC 4.2.1.75). Catalysed by uroporphyrinogen-III synthase: IJ00_11040.
7. Uroporphyrinogen III => Coproporphyrinogen III. Uroporphyrinogen III <=> Coproporphyrinogen III + 4 CO2 (R03197, EC 4.1.1.37). Catalysed by uroporphyrinogen decarboxylase: IJ00_11150.
8. Coproporphyrinogen III => Protoporphyrinogen IX. Coproporphyrinogen III + Oxygen <=> Protoporphyrinogen IX + 2 CO2 + 2 H2O (R03220, EC 1.3.3.3). Catalysed by coproporphyrinogen III oxidase: IJ00_15685. Alternatively: Coproporphyrinogen III + 2 S-Adenosyl-L-methionine <=> Protoporphyrinogen IX + 2 CO2 + 2 L-Methionine + 2 5'-Deoxyadenosine (R06895, EC 1.3.98.3). Catalysed by oxygen-independent coproporphyrinogen III oxidase: IJ00_01465.
9. Protoporphyrinogen IX => Protoporphyrin. Protoporphyrinogen IX + 3 Acceptor <=> Protoporphyrin + 3 Reduced acceptor (R12605, EC 1.3.99.-). Catalysed by protoporphyrinogen IX oxidase: IJ00_12890.
10. Protoporphyrin => Heme. Protoporphyrin + Fe2+ <=> Heme + 2 H+ (R00310, EC 4.98.1.1). Catalysed by protoporphyrin/coproporphyrin ferrochelatase: IJ00_06905.

[Reaction sequence 2 (genes listed for only part of it)]
1. Chorismate <=> Isochorismate (R01717, EC 5.4.4.2). Catalysed by menaquinone-specific isochorismate synthase: IJ00_14520.
2. Isochorismate => 2-Succinyl-5-enolpyruvyl-6-hydroxy-3-cyclohexene-1-carboxylate. Isochorismate + 2-Oxoglutarate <=> 2-Succinyl-5-enolpyruvyl-6-hydroxy-3-cyclohexene-1-carboxylate + CO2 (R08165, EC 2.2.1.9). Catalysed by 2-succinyl-5-enolpyruvyl-6-hydroxy-3-cyclohexene-1-carboxylate synthase: IJ00_23365.
3. 2-Succinyl-5-enolpyruvyl-6-hydroxy-3-cyclohexene-1-carboxylate => (1R,6R)-6-Hydroxy-2-succinylcyclohexa-2,4-diene-1-carboxylate. 2-Succinyl-5-enolpyruvyl-6-hydroxy-3-cyclohexene-1-carboxylate <=> (1R,6R)-6-Hydroxy-2-succinylcyclohexa-2,4-diene-1-carboxylate + Pyruvate (R08166, EC 4.2.99.20). Catalysed by 2-succinyl-6-hydroxy-2,4-cyclohexadiene-1-carboxylate synthase: IJ00_14555.
4. (1R,6R)-6-Hydroxy-2-succinylcyclohexa-2,4-diene-1-carboxylate => 2-Succinylbenzoate. 2-Succinylbenzoate + H2O <=> (1R,6R)-6-Hydroxy-2-succinylcyclohexa-2,4-diene-1-carboxylate (R04031, EC 4.2.1.113). Catalysed by o-succinylbenzoate synthase: IJ00_14505.
5. 2-Succinylbenzoate => 2-Succinylbenzoyl-CoA. ATP + 2-Succinylbenzoate + CoA <=> AMP + Diphosphate + 2-Succinylbenzoyl-CoA (R04030, EC 6.2.1.26). Catalysed by o-succinylbenzoate---CoA ligase: IJ00_14500.
6. 2-Succinylbenzoyl-CoA => 1,4-Dihydroxy-2-naphthoyl-CoA. 2-Succinylbenzoyl-CoA <=> 1,4-Dihydroxy-2-naphthoyl-CoA + H2O (R07263, EC 4.1.3.36). Catalysed by naphthoate synthase: IJ00_23370.
7. 1,4-Dihydroxy-2-naphthoyl-CoA => 1,4-Dihydroxy-2-naphthoate. 1,4-Dihydroxy-2-naphthoyl-CoA + H2O <=> 1,4-Dihydroxy-2-naphthoate + CoA (R07262, EC 3.1.2.28). Catalysed by 1,4-dihydroxy-2-naphthoyl-CoA hydrolase: IJ00_14495.
8. 1,4-Dihydroxy-2-naphthoate => 2-Carboxy-1,4-naphthoquinone. Reaction R12254. No gene is listed for this step.
9. 2-Carboxy-1,4-naphthoquinone + Phytyl diphosphate => 2-Phytyl-1,4-naphthoquinone. Phytyl diphosphate + 2-Carboxy-1,4-naphthoquinone <=> 2-Phytyl-1,4-naphthoquinone + Diphosphate + CO2 (R12255, EC 2.5.1.130). Catalysed by 2-carboxy-1,4-naphthoquinone phytyltransferase: IJ00_14510.
10. 2-Phytyl-1,4-naphthoquinone => Demethylphylloquinol. 2-Phytyl-1,4-naphthoquinone + NADPH + H+ <=> Demethylphylloquinol + NADP+ (R11061, EC 1.6.5.12). Catalysed by demethylphylloquinone reductase: IJ00_11250.
11. Demethylphylloquinol => Phylloquinol. Demethylphylloquinol + S-Adenosyl-L-methionine <=> Phylloquinol + S-Adenosyl-L-homocysteine (R04994, EC 2.1.1.329). Catalysed by demethylphylloquinol methyltransferase: IJ00_11885.

[Reaction sequence 3]
1. Phytyl diphosphate + Homogentisate => 2-Methyl-6-phytylquinol. Phytyl diphosphate + Homogentisate <=> 2-Methyl-6-phytylquinol + Diphosphate + CO2 (R07500, EC 2.5.1.115). Catalysed by homogentisate phytyltransferase / homogentisate geranylgeranyltransferase: ubiA (IJ00_11015).
2. 2-Methyl-6-phytylquinol => 2,3-Dimethyl-5-phytylquinol. 2-Methyl-6-phytylquinol + S-Adenosyl-L-methionine <=> 2,3-Dimethyl-5-phytylquinol + S-Adenosyl-L-homocysteine (R07501, EC 2.1.1.295). Catalysed by MPBQ/MSBQ methyltransferase: IJ00_04090.
3. 2,3-Dimethyl-5-phytylquinol <=> gamma-Tocopherol (R07502, EC 5.5.1.24). Catalysed by tocopherol cyclase: IJ00_12110.
4. gamma-Tocopherol => alpha-Tocopherol. S-Adenosyl-L-methionine + gamma-Tocopherol <=> S-Adenosyl-L-homocysteine + alpha-Tocopherol (R07236, EC 2.1.1.95). Catalysed by tocopherol O-methyltransferase: IJ00_11010.
5. From the product of step 1: 2-Methyl-6-phytylquinol <=> delta-Tocopherol (R07503, EC 5.5.1.24). Catalysed by tocopherol cyclase: IJ00_12110.
6. delta-Tocopherol => beta-Tocopherol. delta-Tocopherol + S-Adenosyl-L-methionine <=> beta-Tocopherol + S-Adenosyl-L-homocysteine (R07504, EC 2.1.1.95). Catalysed by tocopherol O-methyltransferase: IJ00_11010.
7. From the substrate of step 1: Geranylgeranyl diphosphate + Homogentisate => 6-Geranylgeranyl-2-methylbenzene-1,4-diol. Geranylgeranyl diphosphate + Homogentisate <=> Diphosphate + 6-Geranylgeranyl-2-methylbenzene-1,4-diol + CO2 (R10708, EC 2.5.1.116). Catalysed by homogentisate phytyltransferase / homogentisate geranylgeranyltransferase: ubiA.
8. 6-Geranylgeranyl-2-methylbenzene-1,4-diol => 6-Geranylgeranyl-2,3-dimethylbenzene-1,4-diol. S-Adenosyl-L-methionine + 6-Geranylgeranyl-2-methylbenzene-1,4-diol <=> S-Adenosyl-L-homocysteine + 6-Geranylgeranyl-2,3-dimethylbenzene-1,4-diol (R10710, EC 2.1.1.295). Catalysed by MPBQ/MSBQ methyltransferase: IJ00_04090.
9. 6-Geranylgeranyl-2,3-dimethylbenzene-1,4-diol => gamma-Tocotrienol. gamma-Tocotrienol <=> 6-Geranylgeranyl-2,3-dimethylbenzene-1,4-diol (R10624, EC 5.5.1.24). Catalysed by tocopherol cyclase: IJ00_12110.
10. gamma-Tocotrienol => alpha-Tocotrienol. S-Adenosyl-L-methionine + gamma-Tocotrienol <=> S-Adenosyl-L-homocysteine + alpha-Tocotrienol (R10491, EC 2.1.1.95). Catalysed by tocopherol O-methyltransferase: IJ00_11010.
11. From the product of step 7: 6-Geranylgeranyl-2-methylbenzene-1,4-diol => delta-Tocotrienol. delta-Tocotrienol <=> 6-Geranylgeranyl-2-methylbenzene-1,4-diol (R10623, EC 5.5.1.24). Catalysed by tocopherol cyclase: IJ00_12110.
12. delta-Tocotrienol => beta-Tocotrienol. S-Adenosyl-L-methionine + delta-Tocotrienol <=> S-Adenosyl-L-homocysteine + beta-Tocotrienol (R10492, EC 2.1.1.95). Catalysed by tocopherol O-methyltransferase: IJ00_11010.

[Reaction sequence 4]
1. UMP <=> UDP. ATP + UMP <=> ADP + UDP (R00158, EC 2.7.4.22). Catalysed by uridylate kinase: pyrH (IJ00_14995).
2. UDP <=> UTP. ATP + UDP <=> ADP + UTP (R00156, EC 2.7.4.6). Catalysed by nucleoside-diphosphate kinase: IJ00_19550.
3. UTP => CTP. ATP + UTP + Ammonia <=> ADP + Orthophosphate + CTP (R00571, EC 6.3.4.2). Catalysed by CTP synthase: IJ00_06725. Alternatively: ATP + UTP + L-Glutamine + H2O <=> ADP + Orthophosphate + CTP + L-Glutamate (R00573, EC 6.3.4.2). Catalysed by CTP synthase: IJ00_06725.
4. CTP <=> CDP. ATP + CDP <=> ADP + CTP (R00570, EC 2.7.4.6). Catalysed by nucleoside-diphosphate kinase: IJ00_19550.

[Reaction sequence 5]
1. L-Aspartate => Iminoaspartate. L-Aspartate + Oxygen <=> Iminoaspartate + Hydrogen peroxide (R00481, EC 1.4.3.16). Catalysed by L-aspartate oxidase: IJ00_13990.
2. Iminoaspartate => Quinolinate. Quinolinate + 2 H2O + Orthophosphate <=> Iminoaspartate + Glycerone phosphate (R04292, EC 2.5.1.72). Catalysed by quinolinate synthase: IJ00_11375.
3. Quinolinate => Nicotinate D-ribonucleotide. Nicotinate D-ribonucleotide + Diphosphate + CO2 <=> Quinolinate + 5-Phospho-alpha-D-ribose 1-diphosphate (R03348, EC 2.4.2.19). Catalysed by nicotinate-nucleotide pyrophosphorylase (carboxylating): IJ00_11385.
4. Nicotinate D-ribonucleotide => Deamino-NAD+. ATP + Nicotinate D-ribonucleotide <=> Diphosphate + Deamino-NAD+ (R03005, EC 2.7.7.18). Catalysed by nicotinate-nucleotide adenylyltransferase: IJ00_03580, IJ00_23655.
5. Deamino-NAD+ => NAD+. ATP + Deamino-NAD+ + L-Glutamine + H2O <=> AMP + Diphosphate + NAD+ + L-Glutamate (R00257, EC 6.3.5.1). Catalysed by NAD+ synthase (glutamine-hydrolysing): IJ00_03565.

[Reaction sequence 6]
1. Pantothenate => D-4'-Phosphopantothenate. ATP + Pantothenate <=> ADP + D-4'-Phosphopantothenate (R03018, EC 2.7.1.33). Catalysed by type III pantothenate kinase: IJ00_15740.
2. D-4'-Phosphopantothenate => (R)-4'-Phosphopantothenoyl-L-cysteine. CTP + D-4'-Phosphopantothenate + L-Cysteine <=> CMP + Diphosphate + (R)-4'-Phosphopantothenoyl-L-cysteine (R04231, EC 6.3.2.5). Catalysed by phosphopantothenoylcysteine decarboxylase / phosphopantothenate---cysteine ligase: IJ00_22110.
3. (R)-4'-Phosphopantothenoyl-L-cysteine => Pantetheine 4'-phosphate. (R)-4'-Phosphopantothenoyl-L-cysteine <=> Pantetheine 4'-phosphate + CO2 (R03269, EC 4.1.1.36). Catalysed by phosphopantothenoylcysteine decarboxylase / phosphopantothenate---cysteine ligase: IJ00_22110.
4. Pantetheine 4'-phosphate => Dephospho-CoA. ATP + Pantetheine 4'-phosphate <=> Diphosphate + Dephospho-CoA (R03035, EC 2.7.7.3). Catalysed by pantetheine-phosphate adenylyltransferase: IJ00_16120.
5. Dephospho-CoA => CoA. ATP + Dephospho-CoA <=> ADP + CoA (R00130, EC 2.7.1.24). Catalysed by dephospho-CoA kinase: coaE (IJ00_11045).

[Reaction sequence 7]
1. GTP => (8S)-3',8-Cyclo-7,8-dihydroguanosine 5'-triphosphate. GTP + S-Adenosyl-L-methionine + Reduced acceptor <=> (8S)-3',8-Cyclo-7,8-dihydroguanosine 5'-triphosphate + 5'-Deoxyadenosine + L-Methionine + Acceptor (R09394, EC 4.1.99.22). Catalysed by GTP 3',8-cyclase: IJ00_02960.
2. (8S)-3',8-Cyclo-7,8-dihydroguanosine 5'-triphosphate => Precursor Z. (8S)-3',8-Cyclo-7,8-dihydroguanosine 5'-triphosphate + H2O <=> Precursor Z + Diphosphate (R11372, EC 4.6.1.17). Catalysed by cyclic pyranopterin monophosphate synthase: moaC (IJ00_21520).
3. Precursor Z => Molybdopterin. Precursor Z + 2 Thiocarboxy-[sulfur-carrier protein] <=> Molybdopterin + 2 Sulfur-carrier protein (R09395, EC 2.8.1.12). Catalysed by molybdopterin synthase catalytic subunit: IJ00_05120.
4. Molybdopterin => Adenylated molybdopterin. ATP + Molybdopterin <=> Diphosphate + Adenylated molybdopterin (R09726, EC 2.7.7.75). Catalysed by molybdopterin adenylyltransferase: IJ00_23795.
5. Adenylated molybdopterin => Molybdoenzyme molybdenum cofactor. Adenylated molybdopterin + Molybdate <=> Molybdoenzyme molybdenum cofactor + AMP + H2O (R09735, EC 2.10.1.1). Catalysed by molybdopterin molybdotransferase: IJ00_11135.

[Reaction sequence 8]
1. Pimeloyl-[acyl-carrier protein] => 8-Amino-7-oxononanoate. Pimeloyl-[acyl-carrier protein] + L-Alanine <=> 8-Amino-7-oxononanoate + Acyl-carrier protein + CO2 (R10124, EC 2.3.1.47). Catalysed by 8-amino-7-oxononanoate synthase: IJ00_04805.
2. New starting compound: Pimeloyl-CoA => 8-Amino-7-oxononanoate. Pimeloyl-CoA + L-Alanine <=> 8-Amino-7-oxononanoate + CoA + CO2 (R03210, EC 2.3.1.47). Catalysed by 8-amino-7-oxononanoate synthase: IJ00_04805.
3. 8-Amino-7-oxononanoate => 8-Amino-7-(carboxyamino)nonanoate. 8-Amino-7-oxononanoate + Protein lysine + CO2 <=> 8-Amino-7-(carboxyamino)nonanoate + [Protein]-(S)-2-amino-6-oxohexanoate (R12935, EC 2.6.1.121). Catalysed by 8-amino-7-oxononanoate carboxylating dehydrogenase: IJ00_13450.
4. 8-Amino-7-(carboxyamino)nonanoate => Dethiobiotin. 8-Amino-7-(carboxyamino)nonanoate + ATP <=> Dethiobiotin + ADP + Orthophosphate (R12934, EC 6.3.3.3). Catalysed by dethiobiotin synthetase: IJ00_17880.
5. Dethiobiotin => Biotin. Dethiobiotin + Sulfur donor + 2 S-Adenosyl-L-methionine + 2 e- + 2 H+ <=> Biotin + 2 L-Methionine + 2 5'-Deoxyadenosine (R01078, EC 2.8.1.6). Catalysed by biotin synthase: IJ00_18105, IJ00_23190.

[Reaction sequence 9]
1. IMP => N6-(1,2-Dicarboxyethyl)-AMP. GTP + IMP + L-Aspartate <=> GDP + Orthophosphate + N6-(1,2-Dicarboxyethyl)-AMP (R01135, EC 6.3.4.4). Catalysed by adenylosuccinate synthase: IJ00_16190.
2. N6-(1,2-Dicarboxyethyl)-AMP => AMP. N6-(1,2-Dicarboxyethyl)-AMP <=> Fumarate + AMP (R01083, EC 4.3.2.2). Catalysed by adenylosuccinate lyase: IJ00_06915.
3. AMP => ADP. ATP + AMP <=> 2 ADP (R00127, EC 2.7.4.3). Catalysed by adenylate kinase: IJ00_01845, IJ00_21395.
4. ADP => ATP. ATP + NDP <=> ADP + Nucleoside triphosphate (R00331, EC 2.7.4.6). Catalysed by nucleoside-diphosphate kinase: IJ00_19550.

[Reaction sequence 10]
1. Octanoyl-[acp] => [Lipoyl-carrier protein E2]-N6-octanoyl-L-lysine. Octanoyl-[acp] + Lipoyl-carrier protein E2 <=> [Lipoyl-carrier protein E2]-N6-octanoyl-L-lysine + Acyl-carrier protein (R12427, EC 2.3.1.181). Catalysed by lipoyl(octanoyl) transferase: IJ00_04355.
2. [Lipoyl-carrier protein E2]-N6-octanoyl-L-lysine => Enzyme N6-(dihydrolipoyl)lysine. [Lipoyl-carrier protein E2]-N6-octanoyl-L-lysine + [Fe-S] cluster scaffold protein carrying a [4Fe-4S]2+ cluster + 2 S-Adenosyl-L-methionine + 2 Reduced [2Fe-2S] ferredoxin + 8 H+ <=> Enzyme N6-(dihydrolipoyl)lysine + [Fe-S] cluster scaffold protein + 2 Hydrogen sulfide + 4 Fe2+ + 2 L-Methionine + 2 5'-Deoxyadenosine + 2 Oxidized [2Fe-2S] ferredoxin (R12423, EC 2.8.1.8). Catalysed by lipoyl synthase: IJ00_04895, IJ00_10865.
3. From the substrate of step 1: Octanoyl-[acp] => [Glycine cleavage system H]-N6-octanoyl-L-lysine. Octanoyl-[acp] + Glycine cleavage system H <=> [Glycine cleavage system H]-N6-octanoyl-L-lysine + Acyl-carrier protein (R12428, EC 2.3.1.181). Catalysed by lipoyl(octanoyl) transferase: IJ00_04355.
4. [Glycine cleavage system H]-N6-octanoyl-L-lysine => Dihydrolipoylprotein. [Glycine cleavage system H]-N6-octanoyl-L-lysine + [Fe-S] cluster scaffold protein carrying a [4Fe-4S]2+ cluster + 2 S-Adenosyl-L-methionine + 2 Reduced [2Fe-2S] ferredoxin + 8 H+ <=> Dihydrolipoylprotein + [Fe-S] cluster scaffold protein + 2 Hydrogen sulfide + 4 Fe2+ + 2 L-Methionine + 2 5'-Deoxyadenosine + 2 Oxidized [2Fe-2S] ferredoxin (R12424, EC 2.8.1.8). Catalysed by lipoyl synthase: IJ00_04895, IJ00_10865.

[Reaction sequence 11 (genes listed for only part of it)]
1. Uroporphyrinogen III => Precorrin 2. 2 S-Adenosyl-L-methionine + Uroporphyrinogen III <=> 2 S-Adenosyl-L-homocysteine + Precorrin 2 (R03194, EC 2.1.1.107). Catalysed by uroporphyrin-III C-methyltransferase: IJ00_06360, IJ00_11035.
2. Precorrin 2 => Sirohydrochlorin. Reaction R03947. No gene is listed for this step.
3. Sirohydrochlorin => Cobalt-sirohydrochlorin. Sirohydrochlorin + Cobalt ion <=> Cobalt-sirohydrochlorin + 2 H+ (R05807, EC 4.99.1.3). Catalysed by sirohydrochlorin cobaltochelatase: IJ00_06365.
4. Cobalt-sirohydrochlorin => Cobalt-factor III. Cobalt-sirohydrochlorin + S-Adenosyl-L-methionine <=> Cobalt-factor III + S-Adenosyl-L-homocysteine (R05808, EC 2.1.1.151). Catalysed by precorrin-2/cobalt-factor-2 C20-methyltransferase: IJ00_25390.
5. Cobalt-factor III => Cobalt-precorrin 4. S-Adenosyl-L-methionine + Cobalt-factor III + Reduced acceptor <=> S-Adenosyl-L-homocysteine + Cobalt-precorrin 4 + Acceptor (R11580, EC 2.1.1.272). Catalysed by cobalt-precorrin 5A hydrolase / cobalt-factor III methyltransferase / precorrin-3B C17-methyltransferase: IJ00_00455.
6. Cobalt-precorrin 4 => Cobalt-precorrin 5A. Cobalt-precorrin 4 + S-Adenosyl-L-methionine <=> Cobalt-precorrin 5A + S-Adenosyl-L-homocysteine (R05810, EC 2.1.1.271). Catalysed by precorrin-4/cobalt-precorrin-4 C11-methyltransferase: IJ00_25330.
7. Cobalt-precorrin 5A => Cobalt-precorrin 5B. Cobalt-precorrin 5A + H2O <=> Cobalt-precorrin 5B + Acetaldehyde (R07772, EC 3.7.1.12). Catalysed by cobalt-precorrin 5A hydrolase: IJ00_19505; cobalt-precorrin 5A hydrolase / cobalt-factor III methyltransferase / precorrin-3B C17-methyltransferase: IJ00_00455.
8. Cobalt-precorrin 5B => Cobalt-precorrin 6. Cobalt-precorrin 5B + S-Adenosyl-L-methionine <=> Cobalt-precorrin 6 + S-Adenosyl-L-homocysteine (R07773, EC 2.1.1.195). Catalysed by cobalt-precorrin-5B (C1)-methyltransferase: IJ00_22085.
9. Cobalt-precorrin 6 => Cobalt-dihydro-precorrin 6. Cobalt-precorrin 6 + NADH + H+ <=> Cobalt-dihydro-precorrin 6 + NAD+ (R05812, EC 1.3.1.106). Catalysed by precorrin-6A/cobalt-precorrin-6A reductase: IJ00_06000.
10. Cobalt-dihydro-precorrin 6 => Cobalt-precorrin 7. Cobalt-dihydro-precorrin 6 + S-Adenosyl-L-methionine <=> Cobalt-precorrin 7 + S-Adenosyl-L-homocysteine + CO2 (R07774, EC 2.1.1.196). Catalysed by precorrin-6B C5,15-methyltransferase / cobalt-precorrin-6B C5,C15-methyltransferase: IJ00_25420; cobalt-precorrin-6B (C15)-methyltransferase: IJ00_12125.
11. Cobalt-precorrin 7 => Cobalt-precorrin 8. Cobalt-precorrin 7 + S-Adenosyl-L-methionine <=> Cobalt-precorrin 8 + S-Adenosyl-L-homocysteine (R07775, EC 2.1.1.289). Catalysed by precorrin-6B C5,15-methyltransferase / cobalt-precorrin-6B C5,C15-methyltransferase: IJ00_25420.
12. Cobalt-precorrin 8 <=> Cobyrinate (R05814, EC 5.4.99.60). Catalysed by precorrin-8X/cobalt-precorrin-8 methylmutase: IJ00_17450, IJ00_25370, IJ00_25395.
13. Cobyrinate => Cob(II)yrinate a,c diamide. Cobyrinate + 2 L-Glutamine + 2 ATP + 2 H2O <=> Cob(II)yrinate a,c diamide + 2 L-Glutamate + 2 ADP + 2 Orthophosphate (R05815, EC 6.3.5.11). Catalysed by cobyrinic acid a,c-diamide synthase: IJ00_25995.

[Reaction sequence 12 (genes listed for only part of it)]
1. Uroporphyrinogen III => Precorrin 2. Reaction R03194 (IJ00_06360, IJ00_11035), as in step 1 of reaction sequence 11.
2. Precorrin 2 => Precorrin 3A. S-Adenosyl-L-methionine + Precorrin 2 <=> S-Adenosyl-L-homocysteine + Precorrin 3A + H+ (R03948, EC 2.1.1.130). Catalysed by precorrin-2/cobalt-factor-2 C20-methyltransferase: IJ00_25390.
3. Precorrin 3A => Precorrin 3B. Reaction R05217. No gene is listed for this step.
4. Precorrin 3B => Precorrin 4. S-Adenosyl-L-methionine + Precorrin 3B <=> S-Adenosyl-L-homocysteine + Precorrin 4 (R05180, EC 2.1.1.131). Catalysed by cobalt-precorrin 5A hydrolase / cobalt-factor III methyltransferase / precorrin-3B C17-methyltransferase: IJ00_00455.
5. Precorrin 4 => Precorrin 5. S-Adenosyl-L-methionine + Precorrin 4 <=> S-Adenosyl-L-homocysteine + Precorrin 5 (R05181, EC 2.1.1.133). Catalysed by precorrin-4/cobalt-precorrin-4 C11-methyltransferase: IJ00_25330.
6. Precorrin 5 => Precorrin 6X. Reaction R05219. No gene is listed for this step.
7. Precorrin 6X => Precorrin 6Y. Precorrin 6Y + NADP+ <=> Precorrin 6X + NADPH + H+ (R05150, EC 1.3.1.54). Catalysed by precorrin-6A/cobalt-precorrin-6A reductase: IJ00_06000.
8. Precorrin 6Y => Precorrin 8X. 2 S-Adenosyl-L-methionine + Precorrin 6Y <=> 2 S-Adenosyl-L-homocysteine + Precorrin 8X + CO2 (R05149, EC 2.1.1.132). Catalysed by precorrin-6B C5,15-methyltransferase / cobalt-precorrin-6B C5,C15-methyltransferase: IJ00_25420.
9. Precorrin 8X <=> Hydrogenobyrinate (R05177, EC 5.4.99.61). Catalysed by precorrin-8X/cobalt-precorrin-8 methylmutase: IJ00_17450, IJ00_25370, IJ00_25395.
10. Hydrogenobyrinate => Hydrogenobyrinate a,c diamide. Hydrogenobyrinate + 2 L-Glutamine + 2 ATP + 2 H2O <=> Hydrogenobyrinate a,c diamide + 2 Orthophosphate + 2 L-Glutamate + 2 ADP (R05224, EC 6.3.5.9). Catalysed by cobyrinic acid a,c-diamide synthase: IJ00_25995.
11. Hydrogenobyrinate a,c diamide => Cob(II)yrinate a,c diamide. Hydrogenobyrinate a,c diamide + Cobalt ion + ATP + H2O <=> Cob(II)yrinate a,c diamide + Orthophosphate + ADP + H+ (R05227, EC 6.6.1.2). Catalysed by cobaltochelatase CobN: IJ00_22745.

[Reaction sequence 13 (genes listed for only part of it)]
1. GTP => 2,5-Diamino-6-(5-phospho-D-ribosylamino)pyrimidin-4(3H)-one. GTP + 4 H2O <=> Formate + 2,5-Diamino-6-(5-phospho-D-ribosylamino)pyrimidin-4(3H)-one + 2 Orthophosphate (R00425, EC 3.5.4.25). Catalysed by 3,4-dihydroxy 2-butanone 4-phosphate synthase / GTP cyclohydrolase II: IJ00_23700.
2. 2,5-Diamino-6-(5-phospho-D-ribosylamino)pyrimidin-4(3H)-one => 5-Amino-6-(5'-phosphoribosylamino)uracil. 2,5-Diamino-6-(5-phospho-D-ribosylamino)pyrimidin-4(3H)-one + H2O <=> 5-Amino-6-(5'-phosphoribosylamino)uracil + Ammonia (R03459, EC 3.5.4.26). Catalysed by diaminohydroxyphosphoribosylaminopyrimidine deaminase / 5-amino-6-(5-phosphoribosylamino)uracil reductase: IJ00_17555.
3. 5-Amino-6-(5'-phosphoribosylamino)uracil => 5-Amino-6-(5'-phospho-D-ribitylamino)uracil. 5-Amino-6-(5'-phospho-D-ribitylamino)uracil + NADP+ <=> 5-Amino-6-(5'-phosphoribosylamino)uracil + NADPH + H+ (R03458, EC 1.1.1.193). Catalysed by diaminohydroxyphosphoribosylaminopyrimidine deaminase / 5-amino-6-(5-phosphoribosylamino)uracil reductase: IJ00_17555.
4. 5-Amino-6-(5'-phospho-D-ribitylamino)uracil => 5-Amino-6-(1-D-ribitylamino)uracil. Reaction R07280. No gene is listed for this step.
5. New starting compound: D-Ribulose 5-phosphate => L-3,4-Dihydroxybutan-2-one 4-phosphate. D-Ribulose 5-phosphate <=> L-3,4-Dihydroxybutan-2-one 4-phosphate + Formate (R07281, EC 4.1.99.12). Catalysed by 3,4-dihydroxy 2-butanone 4-phosphate synthase / GTP cyclohydrolase II: IJ00_23700.
6. 5-Amino-6-(1-D-ribitylamino)uracil + L-3,4-Dihydroxybutan-2-one 4-phosphate => 6,7-Dimethyl-8-(D-ribityl)lumazine. 5-Amino-6-(1-D-ribitylamino)uracil + L-3,4-Dihydroxybutan-2-one 4-phosphate <=> 6,7-Dimethyl-8-(D-ribityl)lumazine + 2 H2O + Orthophosphate (R04457, EC 2.5.1.78). Catalysed by 6,7-dimethyl-8-ribityllumazine synthase: IJ00_07155.

Name of this pathway: Biosynthesis of cofactors - Calothrix sp. 336/3
KEGG pathway calh01240
Class: Pathway map
